# Metabolic pathways - Salimicrobium sp. PL1-032A (part 1 of 3)
KEGG pathway sapl01100
Organism: Salimicrobium sp. PL1-032A (Prokaryotes > Bacteria > Bacilli > Salimicrobium)
Derived from the reference map by orthology, which does not show that the pathway is active here.
Only part of this genome's gene assignments is listed here.
Class: Pathway map

Fatty acid biosynthesis, elongation (module M00083, complete in this genome)
1) Acetyl-[acyl-carrier protein] + Malonyl-[acyl-carrier protein] <=> Acetoacetyl-[acp]. Acetyl-[acyl-carrier protein] + Malonyl-[acyl-carrier protein] <=> Acetoacetyl-[acp] + CO2 + Acyl-carrier protein (R04355, EC 2.3.1.179). Catalysed by 3-oxoacyl-[acyl-carrier-protein] synthase II: fabF (U0355_10905).
2) Acetoacetyl-[acp] <=> (3R)-3-Hydroxybutanoyl-[acyl-carrier protein]. (3R)-3-Hydroxybutanoyl-[acyl-carrier protein] + NADP+ <=> Acetoacetyl-[acp] + NADPH + H+ (R04533, EC 1.1.1.100). Catalysed by 3-oxoacyl-[acyl-carrier protein] reductase: fabG (U0355_07820).
3) (3R)-3-Hydroxybutanoyl-[acyl-carrier protein] <=> But-2-enoyl-[acyl-carrier protein]. (3R)-3-Hydroxybutanoyl-[acyl-carrier protein] <=> But-2-enoyl-[acyl-carrier protein] + H2O (R04428, EC 4.2.1.59). Catalysed by 3-hydroxyacyl-[acyl-carrier-protein] dehydratase: fabZ (U0355_03180).
4) But-2-enoyl-[acyl-carrier protein] <=> Butyryl-[acp]. Butyryl-[acp] + NAD+ <=> But-2-enoyl-[acyl-carrier protein] + NADH + H+ (R04429, EC 1.3.1.9). Catalysed by enoyl-[acyl-carrier protein] reductase I: fabI (U0355_10790). Alternatively: Butyryl-[acp] + NADP+ <=> But-2-enoyl-[acyl-carrier protein] + NADPH + H+ (R04430, EC 1.3.1.10). Catalysed by enoyl-[acyl-carrier protein] reductase I: fabI.
5) Butyryl-[acp] + Malonyl-[acyl-carrier protein] <=> 3-Oxohexanoyl-[acp]. Butyryl-[acp] + Malonyl-[acyl-carrier protein] <=> 3-Oxohexanoyl-[acp] + CO2 + Acyl-carrier protein (R04952, EC 2.3.1.179). Catalysed by 3-oxoacyl-[acyl-carrier-protein] synthase II: fabF.
6) 3-Oxohexanoyl-[acp] <=> (3R)-3-Hydroxyhexanoyl-[acyl-carrier protein]. (3R)-3-Hydroxyhexanoyl-[acyl-carrier protein] + NADP+ <=> 3-Oxohexanoyl-[acp] + NADPH + H+ (R04953, EC 1.1.1.100). Catalysed by 3-oxoacyl-[acyl-carrier protein] reductase: fabG.
7) (3R)-3-Hydroxyhexanoyl-[acyl-carrier protein] <=> trans-Hex-2-enoyl-[acp]. (3R)-3-Hydroxyhexanoyl-[acyl-carrier protein] <=> trans-Hex-2-enoyl-[acp] + H2O (R04954, EC 4.2.1.59). Catalysed by 3-hydroxyacyl-[acyl-carrier-protein] dehydratase: fabZ.
8) trans-Hex-2-enoyl-[acp] <=> Hexanoyl-[acp]. Hexanoyl-[acp] + NAD+ <=> trans-Hex-2-enoyl-[acp] + NADH + H+ (R04955, EC 1.3.1.9). Catalysed by enoyl-[acyl-carrier protein] reductase I: fabI. Alternatively: Hexanoyl-[acp] + NADP+ <=> trans-Hex-2-enoyl-[acp] + NADPH + H+ (R04956, EC 1.3.1.10). Catalysed by enoyl-[acyl-carrier protein] reductase I: fabI.
9) Hexanoyl-[acp] + Malonyl-[acyl-carrier protein] <=> 3-Oxooctanoyl-[acp]. Hexanoyl-[acp] + Malonyl-[acyl-carrier protein] <=> 3-Oxooctanoyl-[acp] + CO2 + Acyl-carrier protein (R04957, EC 2.3.1.179). Catalysed by 3-oxoacyl-[acyl-carrier-protein] synthase II: fabF.
10) 3-Oxooctanoyl-[acp] <=> (3R)-3-Hydroxyoctanoyl-[acyl-carrier protein]. (3R)-3-Hydroxyoctanoyl-[acyl-carrier protein] + NADP+ <=> 3-Oxooctanoyl-[acp] + NADPH + H+ (R04536, EC 1.1.1.100). Catalysed by 3-oxoacyl-[acyl-carrier protein] reductase: fabG.
11) (3R)-3-Hydroxyoctanoyl-[acyl-carrier protein] <=> trans-Oct-2-enoyl-[acp]. (3R)-3-Hydroxyoctanoyl-[acyl-carrier protein] <=> trans-Oct-2-enoyl-[acp] + H2O (R04537, EC 4.2.1.59). Catalysed by 3-hydroxyacyl-[acyl-carrier-protein] dehydratase: fabZ.
12) trans-Oct-2-enoyl-[acp] <=> Octanoyl-[acp]. Octanoyl-[acp] + NAD+ <=> trans-Oct-2-enoyl-[acp] + NADH + H+ (R04958, EC 1.3.1.9). Catalysed by enoyl-[acyl-carrier protein] reductase I: fabI. Alternatively: Octanoyl-[acp] + NADP+ <=> trans-Oct-2-enoyl-[acp] + NADPH + H+ (R04959, EC 1.3.1.10). Catalysed by enoyl-[acyl-carrier protein] reductase I: fabI.
13) Octanoyl-[acp] + Malonyl-[acyl-carrier protein] <=> 3-Oxodecanoyl-[acp]. Octanoyl-[acp] + Malonyl-[acyl-carrier protein] <=> 3-Oxodecanoyl-[acp] + CO2 + Acyl-carrier protein (R04960, EC 2.3.1.179). Catalysed by 3-oxoacyl-[acyl-carrier-protein] synthase II: fabF.
14) 3-Oxodecanoyl-[acp] <=> (3R)-3-Hydroxydecanoyl-[acyl-carrier protein]. (3R)-3-Hydroxydecanoyl-[acyl-carrier protein] + NADP+ <=> 3-Oxodecanoyl-[acp] + NADPH (R04534, EC 1.1.1.100). Catalysed by 3-oxoacyl-[acyl-carrier protein] reductase: fabG.
15) (3R)-3-Hydroxydecanoyl-[acyl-carrier protein] <=> trans-Dec-2-enoyl-[acp]. (3R)-3-Hydroxydecanoyl-[acyl-carrier protein] <=> trans-Dec-2-enoyl-[acp] + H2O (R04535, EC 4.2.1.59). Catalysed by 3-hydroxyacyl-[acyl-carrier-protein] dehydratase: fabZ.
16) trans-Dec-2-enoyl-[acp] <=> Decanoyl-[acp]. Decanoyl-[acp] + NAD+ <=> trans-Dec-2-enoyl-[acp] + NADH + H+ (R04961, EC 1.3.1.9). Catalysed by enoyl-[acyl-carrier protein] reductase I: fabI. Alternatively: Decanoyl-[acp] + NADP+ <=> trans-Dec-2-enoyl-[acp] + NADPH + H+ (R04962, EC 1.3.1.10). Catalysed by enoyl-[acyl-carrier protein] reductase I: fabI.
17) Decanoyl-[acp] + Malonyl-[acyl-carrier protein] <=> 3-Oxododecanoyl-[acp]. Decanoyl-[acp] + Malonyl-[acyl-carrier protein] <=> 3-Oxododecanoyl-[acp] + CO2 + Acyl-carrier protein (R04963, EC 2.3.1.179). Catalysed by 3-oxoacyl-[acyl-carrier-protein] synthase II: fabF.
18) 3-Oxododecanoyl-[acp] <=> (3R)-3-Hydroxydodecanoyl-[acyl-carrier protein]. (3R)-3-Hydroxydodecanoyl-[acyl-carrier protein] + NADP+ <=> 3-Oxododecanoyl-[acp] + NADPH + H+ (R04964, EC 1.1.1.100). Catalysed by 3-oxoacyl-[acyl-carrier protein] reductase: fabG.
19) (3R)-3-Hydroxydodecanoyl-[acyl-carrier protein] <=> trans-Dodec-2-enoyl-[acp]. (3R)-3-Hydroxydodecanoyl-[acyl-carrier protein] <=> trans-Dodec-2-enoyl-[acp] + H2O (R04965, EC 4.2.1.59). Catalysed by 3-hydroxyacyl-[acyl-carrier-protein] dehydratase: fabZ.
20) trans-Dodec-2-enoyl-[acp] <=> Dodecanoyl-[acyl-carrier protein]. Dodecanoyl-[acyl-carrier protein] + NAD+ <=> trans-Dodec-2-enoyl-[acp] + NADH + H+ (R04724, EC 1.3.1.9). Catalysed by enoyl-[acyl-carrier protein] reductase I: fabI. Alternatively: Dodecanoyl-[acyl-carrier protein] + NADP+ <=> trans-Dodec-2-enoyl-[acp] + NADPH + H+ (R04725, EC 1.3.1.10). Catalysed by enoyl-[acyl-carrier protein] reductase I: fabI.
21) Dodecanoyl-[acyl-carrier protein] + Malonyl-[acyl-carrier protein] <=> 3-Oxotetradecanoyl-[acp]. Dodecanoyl-[acyl-carrier protein] + Malonyl-[acyl-carrier protein] <=> 3-Oxotetradecanoyl-[acp] + CO2 + Acyl-carrier protein (R04726, EC 2.3.1.179). Catalysed by 3-oxoacyl-[acyl-carrier-protein] synthase II: fabF.
22) 3-Oxotetradecanoyl-[acp] <=> (3R)-3-Hydroxytetradecanoyl-[acyl-carrier protein]. (3R)-3-Hydroxytetradecanoyl-[acyl-carrier protein] + NADP+ <=> 3-Oxotetradecanoyl-[acp] + NADPH + H+ (R04566, EC 1.1.1.100). Catalysed by 3-oxoacyl-[acyl-carrier protein] reductase: fabG.
23) (3R)-3-Hydroxytetradecanoyl-[acyl-carrier protein] <=> trans-Tetradec-2-enoyl-[acp]. (3R)-3-Hydroxytetradecanoyl-[acyl-carrier protein] <=> trans-Tetradec-2-enoyl-[acp] + H2O (R04568, EC 4.2.1.59). Catalysed by 3-hydroxyacyl-[acyl-carrier-protein] dehydratase: fabZ.
24) trans-Tetradec-2-enoyl-[acp] <=> Tetradecanoyl-[acp]. Tetradecanoyl-[acp] + NAD+ <=> trans-Tetradec-2-enoyl-[acp] + NADH + H+ (R04966, EC 1.3.1.9). Catalysed by enoyl-[acyl-carrier protein] reductase I: fabI. Alternatively: Tetradecanoyl-[acp] + NADP+ <=> trans-Tetradec-2-enoyl-[acp] + NADPH + H+ (R04967, EC 1.3.1.10). Catalysed by enoyl-[acyl-carrier protein] reductase I: fabI.
25) Tetradecanoyl-[acp] + Malonyl-[acyl-carrier protein] <=> 3-Oxohexadecanoyl-[acp]. Tetradecanoyl-[acp] + Malonyl-[acyl-carrier protein] <=> 3-Oxohexadecanoyl-[acp] + CO2 + Acyl-carrier protein (R04968, EC 2.3.1.179). Catalysed by 3-oxoacyl-[acyl-carrier-protein] synthase II: fabF.
26) 3-Oxohexadecanoyl-[acp] <=> (3R)-3-Hydroxypalmitoyl-[acyl-carrier protein]. (3R)-3-Hydroxypalmitoyl-[acyl-carrier protein] + NADP+ <=> 3-Oxohexadecanoyl-[acp] + NADPH + H+ (R04543, EC 1.1.1.100). Catalysed by 3-oxoacyl-[acyl-carrier protein] reductase: fabG.
27) (3R)-3-Hydroxypalmitoyl-[acyl-carrier protein] <=> trans-Hexadec-2-enoyl-[acp]. (3R)-3-Hydroxypalmitoyl-[acyl-carrier protein] <=> trans-Hexadec-2-enoyl-[acp] + H2O (R04544, EC 4.2.1.59). Catalysed by 3-hydroxyacyl-[acyl-carrier-protein] dehydratase: fabZ.
28) trans-Hexadec-2-enoyl-[acp] <=> Hexadecanoyl-[acp]. Hexadecanoyl-[acp] + NAD+ <=> trans-Hexadec-2-enoyl-[acp] + NADH + H+ (R04969, EC 1.3.1.9). Catalysed by enoyl-[acyl-carrier protein] reductase I: fabI. Alternatively: Hexadecanoyl-[acp] + NADP+ <=> trans-Hexadec-2-enoyl-[acp] + NADPH + H+ (R04970, EC 1.3.1.10). Catalysed by enoyl-[acyl-carrier protein] reductase I: fabI.

Lysine biosynthesis, acetyl-DAP pathway, aspartate => lysine (module M00525, complete in this genome)
1) L-Aspartate <=> 4-Phospho-L-aspartate. ATP + L-Aspartate <=> ADP + 4-Phospho-L-aspartate (R00480, EC 2.7.2.4). Catalysed by aspartate kinase: dapG (U0355_07580).
2) 4-Phospho-L-aspartate <=> L-Aspartate 4-semialdehyde. L-Aspartate 4-semialdehyde + Orthophosphate + NADP+ <=> 4-Phospho-L-aspartate + NADPH + H+ (R02291, EC 1.2.1.11). Catalysed by aspartate-semialdehyde dehydrogenase: asd (U0355_07585).
3) L-Aspartate 4-semialdehyde <=> (2S,4S)-4-Hydroxy-2,3,4,5-tetrahydrodipicolinate. L-Aspartate 4-semialdehyde + Pyruvate <=> (2S,4S)-4-Hydroxy-2,3,4,5-tetrahydrodipicolinate + H2O (R10147, EC 4.3.3.7). Catalysed by 4-hydroxy-tetrahydrodipicolinate synthase: dapA (U0355_07575), dapA (U0355_10685).
4) (2S,4S)-4-Hydroxy-2,3,4,5-tetrahydrodipicolinate <=> 2,3,4,5-Tetrahydrodipicolinate. 2,3,4,5-Tetrahydrodipicolinate + NAD+ + H2O <=> (2S,4S)-4-Hydroxy-2,3,4,5-tetrahydrodipicolinate + NADH + H+ (R04198, EC 1.17.1.8). Catalysed by 4-hydroxy-tetrahydrodipicolinate reductase: dapB (U0355_07055). Alternatively: 2,3,4,5-Tetrahydrodipicolinate + NADP+ + H2O <=> (2S,4S)-4-Hydroxy-2,3,4,5-tetrahydrodipicolinate + NADPH + H+ (R04199, EC 1.17.1.8). Catalysed by 4-hydroxy-tetrahydrodipicolinate reductase: dapB.
5) 2,3,4,5-Tetrahydrodipicolinate <=> N-Acetyl-L-2-amino-6-oxopimelate. 2,3,4,5-Tetrahydrodipicolinate + Acetyl-CoA + H2O <=> N-Acetyl-L-2-amino-6-oxopimelate + CoA (R04364, EC 2.3.1.89). Catalysed by tetrahydrodipicolinate N-acetyltransferase: dapD (U0355_08370).
6) N-Acetyl-L-2-amino-6-oxopimelate <=> N6-Acetyl-LL-2,6-diaminoheptanedioate. N6-Acetyl-LL-2,6-diaminoheptanedioate + 2-Oxoglutarate <=> N-Acetyl-L-2-amino-6-oxopimelate + L-Glutamate (R04467, EC 2.6.1.-). Catalysed by aminotransferase: U0355_08405.
7) N6-Acetyl-LL-2,6-diaminoheptanedioate <=> LL-2,6-Diaminoheptanedioate. Reaction R02733.
8) LL-2,6-Diaminoheptanedioate <=> meso-2,6-Diaminoheptanedioate (R02735, EC 5.1.1.7). Catalysed by diaminopimelate epimerase: dapF (U0355_08600).
9) meso-2,6-Diaminoheptanedioate <=> L-Lysine. meso-2,6-Diaminoheptanedioate <=> L-Lysine + CO2 (R00451, EC 4.1.1.20). Catalysed by diaminopimelate decarboxylase: lysA (U0355_06785).

UDP-MurNAc biosynthesis, Fru-6P => UDP-MurNAc (module M00995, complete in this genome)
1) D-Fructose 6-phosphate <=> D-Glucosamine 6-phosphate. L-Glutamine + D-Fructose 6-phosphate <=> L-Glutamate + D-Glucosamine 6-phosphate (R00768, EC 2.6.1.16). Catalysed by glutamine---fructose-6-phosphate transaminase (isomerizing): glmS (U0355_13890).
2) D-Glucosamine 6-phosphate <=> alpha-D-Glucosamine 1-phosphate. alpha-D-Glucosamine 1-phosphate <=> D-Glucosamine 6-phosphate (R02060, EC 5.4.2.10). Catalysed by phosphoglucosamine mutase: glmM (U0355_13895).
3) alpha-D-Glucosamine 1-phosphate <=> N-Acetyl-alpha-D-glucosamine 1-phosphate. Acetyl-CoA + alpha-D-Glucosamine 1-phosphate <=> CoA + N-Acetyl-alpha-D-glucosamine 1-phosphate (R05332, EC 2.3.1.157). Catalysed by bifunctional UDP-N-acetylglucosamine pyrophosphorylase / glucosamine-1-phosphate N-acetyltransferase: glmU (U0355_00615).
4) N-Acetyl-alpha-D-glucosamine 1-phosphate <=> UDP-N-acetyl-alpha-D-glucosamine. UTP + N-Acetyl-alpha-D-glucosamine 1-phosphate <=> Diphosphate + UDP-N-acetyl-alpha-D-glucosamine (R00416, EC 2.7.7.23). Catalysed by bifunctional UDP-N-acetylglucosamine pyrophosphorylase / glucosamine-1-phosphate N-acetyltransferase: glmU.
5) UDP-N-acetyl-alpha-D-glucosamine <=> UDP-N-acetyl-3-(1-carboxyvinyl)-D-glucosamine. Phosphoenolpyruvate + UDP-N-acetyl-alpha-D-glucosamine <=> UDP-N-acetyl-3-(1-carboxyvinyl)-D-glucosamine + Orthophosphate (R00660, EC 2.5.1.7). Catalysed by UDP-N-acetylglucosamine 1-carboxyvinyltransferase: murA (U0355_03165).
6) UDP-N-acetyl-3-(1-carboxyvinyl)-D-glucosamine <=> UDP-N-acetylmuramate. UDP-N-acetylmuramate + NAD+ <=> UDP-N-acetyl-3-(1-carboxyvinyl)-D-glucosamine + NADH + H+ (R03191, EC 1.3.1.98). Catalysed by UDP-N-acetylmuramate dehydrogenase: murB (U0355_04595). Alternatively: UDP-N-acetylmuramate + NADP+ <=> UDP-N-acetyl-3-(1-carboxyvinyl)-D-glucosamine + NADPH + H+ (R03192, EC 1.3.1.98). Catalysed by UDP-N-acetylmuramate dehydrogenase: murB.

Glycolysis (Embden-Meyerhof pathway), glucose => pyruvate (module M00001, complete in this genome)
1) alpha-D-Glucose <=> alpha-D-Glucose 6-phosphate. ATP + alpha-D-Glucose <=> ADP + alpha-D-Glucose 6-phosphate (R01786, EC 2.7.1.2). Catalysed by glucokinase: U0355_03670, U0355_06450.
2) alpha-D-Glucose 6-phosphate <=> D-Fructose 6-phosphate. Reaction R13199.
3) D-Fructose 6-phosphate <=> D-Fructose 1,6-bisphosphate. ATP + D-Fructose 6-phosphate <=> ADP + D-Fructose 1,6-bisphosphate (R00756, EC 2.7.1.11). Catalysed by 6-phosphofructokinase 1: pfkA (U0355_05445).
4) D-Fructose 1,6-bisphosphate <=> Glycerone phosphate + D-Glyceraldehyde 3-phosphate. Reaction R01068.
5) Glycerone phosphate <=> D-Glyceraldehyde 3-phosphate. D-Glyceraldehyde 3-phosphate <=> Glycerone phosphate (R01015, EC 5.3.1.1). Catalysed by triosephosphate isomerase (TIM): tpiA (U0355_04495).
6) D-Glyceraldehyde 3-phosphate <=> 3-Phospho-D-glyceroyl phosphate. Reaction R01061 or R01063.
7) 3-Phospho-D-glyceroyl phosphate <=> 3-Phospho-D-glycerate. Reaction R01512.
8) 3-Phospho-D-glycerate <=> 2-Phospho-D-glycerate. 2-Phospho-D-glycerate <=> 3-Phospho-D-glycerate (R01518, EC 5.4.2.11, 5.4.2.12). Catalysed by 2,3-bisphosphoglycerate-dependent phosphoglycerate mutase: U0355_07240; 2,3-bisphosphoglycerate-independent phosphoglycerate mutase: gpmI (U0355_04500).
9) 2-Phospho-D-glycerate <=> Phosphoenolpyruvate. 2-Phospho-D-glycerate <=> Phosphoenolpyruvate + H2O (R00658, EC 4.2.1.11). Catalysed by enolase 1/2/3: eno (U0355_04505).
10) Phosphoenolpyruvate <=> Pyruvate. ATP + Pyruvate <=> ADP + Phosphoenolpyruvate (R00200, EC 2.7.1.40). Catalysed by pyruvate kinase: pyk (U0355_05450).

Guanine ribonucleotide biosynthesis, IMP => GDP,GTP (module M00050, complete in this genome)
1) IMP <=> Xanthosine 5'-phosphate. IMP + NAD+ + H2O <=> Xanthosine 5'-phosphate + NADH + H+ (R01130, EC 1.1.1.205). Catalysed by IMP dehydrogenase: guaB (U0355_00850).
2) Xanthosine 5'-phosphate <=> GMP. ATP + Xanthosine 5'-phosphate + Ammonia <=> AMP + Diphosphate + GMP (R01230, EC 6.3.5.2). Catalysed by GMP synthase (glutamine-hydrolysing): guaA (U0355_12530). Alternatively: ATP + Xanthosine 5'-phosphate + L-Glutamine + H2O <=> AMP + Diphosphate + GMP + L-Glutamate (R01231, EC 6.3.5.2). Catalysed by GMP synthase (glutamine-hydrolysing): guaA.
3) GMP <=> GDP. ATP + GMP <=> ADP + GDP (R00332, EC 2.7.4.8). Catalysed by guanylate kinase: gmk (U0355_07925).
4) GDP <=> GTP. ATP + GDP <=> ADP + GTP (R00330, EC 2.7.4.6). Catalysed by nucleoside-diphosphate kinase: ndk (U0355_06965).

Pyrimidine ribonucleotide biosynthesis, UMP => UDP/UTP,CDP/CTP (module M00052, complete in this genome)
1) UMP <=> UDP. ATP + UMP <=> ADP + UDP (R00158, EC 2.7.4.22). Catalysed by uridylate kinase: pyrH (U0355_07680).
2) UDP <=> UTP. ATP + UDP <=> ADP + UTP (R00156, EC 2.7.4.6). Catalysed by nucleoside-diphosphate kinase: ndk.
3) UTP <=> CTP. ATP + UTP + Ammonia <=> ADP + Orthophosphate + CTP (R00571, EC 6.3.4.2). Catalysed by CTP synthase: U0355_03030. Alternatively: ATP + UTP + L-Glutamine + H2O <=> ADP + Orthophosphate + CTP + L-Glutamate (R00573, EC 6.3.4.2). Catalysed by CTP synthase: U0355_03030.
4) CTP <=> CDP. ATP + CDP <=> ADP + CTP (R00570, EC 2.7.4.6). Catalysed by nucleoside-diphosphate kinase: ndk.

Pentose phosphate pathway, non-oxidative phase, fructose-6P => ribose-5P (module M00007, complete in this genome)
1) D-Fructose 6-phosphate + D-Glyceraldehyde 3-phosphate <=> D-Erythrose 4-phosphate + D-Xylulose 5-phosphate (R01067, EC 2.2.1.1). Catalysed by transketolase: tkt (U0355_07410).
2) D-Erythrose 4-phosphate + D-Fructose 6-phosphate <=> Sedoheptulose 7-phosphate + D-Glyceraldehyde 3-phosphate. Sedoheptulose 7-phosphate + D-Glyceraldehyde 3-phosphate <=> D-Erythrose 4-phosphate + D-Fructose 6-phosphate (R08575, EC 2.2.1.2). Catalysed by transaldolase: fsa (U0355_03040).
3) Sedoheptulose 7-phosphate + D-Glyceraldehyde 3-phosphate <=> D-Ribose 5-phosphate + D-Xylulose 5-phosphate (R01641, EC 2.2.1.1). Catalysed by transketolase: tkt.
4) D-Xylulose 5-phosphate <=> D-Ribulose 5-phosphate. D-Ribulose 5-phosphate <=> D-Xylulose 5-phosphate (R01529, EC 5.1.3.1). Catalysed by ribulose-phosphate 3-epimerase: rpe (U0355_07880).
5) D-Ribulose 5-phosphate <=> D-Ribose 5-phosphate. D-Ribose 5-phosphate <=> D-Ribulose 5-phosphate (R01056, EC 5.3.1.6). Catalysed by ribose 5-phosphate isomerase A: rpiA (U0355_02575).

Shikimate pathway, phosphoenolpyruvate + erythrose-4P => chorismate (module M00022, complete in this genome)
1) Phosphoenolpyruvate + D-Erythrose 4-phosphate <=> 2-Dehydro-3-deoxy-D-arabino-heptonate 7-phosphate. Reaction R01826.
2) 2-Dehydro-3-deoxy-D-arabino-heptonate 7-phosphate <=> 3-Dehydroquinate. 2-Dehydro-3-deoxy-D-arabino-heptonate 7-phosphate <=> 3-Dehydroquinate + Orthophosphate (R03083, EC 4.2.3.4). Catalysed by 3-dehydroquinate synthase: aroB (U0355_06975).
3) 3-Dehydroquinate <=> 3-Dehydroshikimate. 3-Dehydroquinate <=> 3-Dehydroshikimate + H2O (R03084, EC 4.2.1.10). Catalysed by 3-dehydroquinate dehydratase I: aroD (U0355_00950).
4) 3-Dehydroshikimate <=> Shikimate. Reaction R02413.
5) Shikimate <=> Shikimate 3-phosphate. Reaction R02412.
6) Shikimate 3-phosphate <=> 5-O-(1-Carboxyvinyl)-3-phosphoshikimate. Phosphoenolpyruvate + Shikimate 3-phosphate <=> Orthophosphate + 5-O-(1-Carboxyvinyl)-3-phosphoshikimate (R03460, EC 2.5.1.19). Catalysed by 3-phosphoshikimate 1-carboxyvinyltransferase: aroA (U0355_07000).
7) 5-O-(1-Carboxyvinyl)-3-phosphoshikimate <=> Chorismate. 5-O-(1-Carboxyvinyl)-3-phosphoshikimate <=> Chorismate + Orthophosphate (R01714, EC 4.2.3.5). Catalysed by chorismate synthase: aroC (U0355_06970).

Glycogen biosynthesis, glucose-1P => glycogen/starch (module M00854, complete in this genome)
1) D-Glucose 1-phosphate <=> UDP-glucose. UTP + D-Glucose 1-phosphate <=> Diphosphate + UDP-glucose (R00289, EC 2.7.7.9). Catalysed by UTP--glucose-1-phosphate uridylyltransferase: galU (U0355_03245), galU (U0355_03335), galU (U0355_04260).
2) UDP-glucose <=> Amylose. Reaction R00292.
3) From the substrate of step 1: D-Glucose 1-phosphate <=> ADP-glucose. ATP + D-Glucose 1-phosphate <=> Diphosphate + ADP-glucose (R00948, EC 2.7.7.27). Catalysed by glucose-1-phosphate adenylyltransferase: U0355_01365.
4) ADP-glucose <=> Amylose. ADP-glucose + Amylose <=> ADP + Amylose (R02421, EC 2.4.1.21). Catalysed by starch synthase: glgA (U0355_01375).
5) Amylose <=> Starch (R02110, EC 2.4.1.18). Catalysed by 1,4-alpha-glucan branching enzyme: glgB (U0355_01360).

Pantothenate biosynthesis, valine/L-aspartate => pantothenate (module M00119, complete in this genome)
1) L-Valine <=> 3-Methyl-2-oxobutanoic acid. Reaction R01214.
2) 3-Methyl-2-oxobutanoic acid <=> 2-Dehydropantoate. 5,10-Methylenetetrahydrofolate + 3-Methyl-2-oxobutanoic acid + H2O <=> Tetrahydrofolate + 2-Dehydropantoate (R01226, EC 2.1.2.11). Catalysed by 3-methyl-2-oxobutanoate hydroxymethyltransferase: panB (U0355_13740).
3) 2-Dehydropantoate <=> (R)-Pantoate. Reaction R02472.
4) New starting compound: L-Aspartate <=> beta-Alanine. L-Aspartate <=> beta-Alanine + CO2 (R00489, EC 4.1.1.11). Catalysed by aspartate 1-decarboxylase: panD (U0355_13750).
5) (R)-Pantoate + beta-Alanine <=> Pantothenate. ATP + (R)-Pantoate + beta-Alanine <=> AMP + Diphosphate + Pantothenate (R02473, EC 6.3.2.1). Catalysed by pantoate--beta-alanine ligase: panC (U0355_13745).

Assimilatory sulfate reduction, sulfate => H2S (module M00176, complete in this genome)
1) Sulfate <=> Adenylyl sulfate. ATP + Sulfate <=> Diphosphate + Adenylyl sulfate (R00529, EC 2.7.7.4). Catalysed by bifunctional enzyme CysN/CysC: cysC (U0355_10565); sulfate adenylyltransferase subunit 2: cysD (U0355_10570).
2) Adenylyl sulfate <=> 3'-Phosphoadenylyl sulfate. ATP + Adenylyl sulfate <=> ADP + 3'-Phosphoadenylyl sulfate (R00509, EC 2.7.1.25). Catalysed by bifunctional enzyme CysN/CysC: cysC.
3) 3'-Phosphoadenylyl sulfate <=> Sulfite. Reaction R02021.
4) Sulfite <=> Hydrogen sulfide. Hydrogen sulfide + 3 NADP+ + 3 H2O <=> Sulfite + 3 NADPH + 3 H+ (R00858, EC 1.8.1.2). Catalysed by sulfite reductase (NADPH) hemoprotein beta-component: cysI (U0355_10575).

Leucine biosynthesis, 2-oxoisovalerate => 2-oxoisocaproate (module M00432, complete in this genome)
1) 3-Methyl-2-oxobutanoic acid + Acetyl-CoA <=> alpha-Isopropylmalate. Reaction R01213.
2) alpha-Isopropylmalate => (2R,3S)-3-Isopropylmalate. alpha-Isopropylmalate <=> 2-Isopropylmaleate + H2O (R03968, EC 4.2.1.33). Catalysed by 3-isopropylmalate/(R)-2-methylmalate dehydratase large subunit: leuC (U0355_08625); 3-isopropylmalate/(R)-2-methylmalate dehydratase small subunit: leuD (U0355_08620). Then: (2R,3S)-3-Isopropylmalate <=> 2-Isopropylmaleate + H2O (R04001, EC 4.2.1.33). Catalysed by 3-isopropylmalate/(R)-2-methylmalate dehydratase large subunit: leuC; 3-isopropylmalate/(R)-2-methylmalate dehydratase small subunit: leuD.
3) (2R,3S)-3-Isopropylmalate <=> 4-Methyl-2-oxopentanoate. (2R,3S)-3-Isopropylmalate + NAD+ <=> (2S)-2-Isopropyl-3-oxosuccinate + NADH + H+ (R04426, EC 1.1.1.85). Catalysed by 3-isopropylmalate dehydrogenase: leuB (U0355_08630). Then: 4-Methyl-2-oxopentanoate + CO2 <=> (2S)-2-Isopropyl-3-oxosuccinate (R01652). Non-enzymatic.

Cysteine biosynthesis, serine => cysteine (module M00021, complete in this genome)
1) L-Serine <=> O-Acetyl-L-serine. L-Serine + Acetyl-CoA <=> O-Acetyl-L-serine + CoA (R00586, EC 2.3.1.30). Catalysed by serine O-acetyltransferase: cysE (U0355_00370).
2) O-Acetyl-L-serine + Hydrogen sulfide <=> L-Cysteine. O-Acetyl-L-serine + Hydrogen sulfide <=> L-Cysteine + Acetate (R00897, EC 2.5.1.47). Catalysed by cysteine synthase: cysK (U0355_00525), cysK (U0355_02505).

CAM (Crassulacean acid metabolism), dark (module M00168, complete in this genome)
1) Phosphoenolpyruvate + CO2 <=> Oxaloacetate. Orthophosphate + Oxaloacetate <=> H2O + Phosphoenolpyruvate + CO2 (R00345, EC 4.1.1.31). Catalysed by phosphoenolpyruvate carboxylase: ppc (U0355_12105).
2) Oxaloacetate <=> (S)-Malate. (S)-Malate + NAD+ <=> Oxaloacetate + NADH + H+ (R00342, EC 1.1.1.37). Catalysed by malate dehydrogenase: mdh (U0355_05470).

Proline metabolism (module M00972, complete in this genome)
1) L-Ornithine <=> L-Glutamate 5-semialdehyde. Reaction R00667.
2) L-Glutamate 5-semialdehyde <=> (S)-1-Pyrroline-5-carboxylate. L-Glutamate 5-semialdehyde <=> (S)-1-Pyrroline-5-carboxylate + H2O (R03314). Non-enzymatic.
3) (S)-1-Pyrroline-5-carboxylate <=> L-Proline. L-Proline + NAD+ <=> (S)-1-Pyrroline-5-carboxylate + NADH + H+ (R01248, EC 1.5.1.2). Catalysed by pyrroline-5-carboxylate reductase: proC (U0355_11505). Alternatively: L-Proline + NADP+ <=> (S)-1-Pyrroline-5-carboxylate + NADPH + H+ (R01251, EC 1.5.1.2). Catalysed by pyrroline-5-carboxylate reductase: proC.
4) L-Proline <=> (S)-1-Pyrroline-5-carboxylate. Reaction R01253.

Citrate cycle (TCA cycle, Krebs cycle) (module M00009, partly present)
1) Acetyl-CoA + Oxaloacetate <=> Citrate. Reaction R00351.
2) Citrate <=> Isocitrate. Citrate <=> cis-Aconitate + H2O (R01325, EC 4.2.1.3). Catalysed by aconitate hydratase A / 2-methylisocitrate dehydratase: acnA (U0355_07385). Then: Isocitrate <=> cis-Aconitate + H2O (R01900, EC 4.2.1.3). Catalysed by aconitate hydratase A / 2-methylisocitrate dehydratase: acnA. Alternatively: Citrate <=> Isocitrate (R01324, EC 4.2.1.3). Catalysed by aconitate hydratase A / 2-methylisocitrate dehydratase: acnA.
3) Isocitrate <=> 2-Oxoglutarate. Isocitrate + NADP+ <=> Oxalosuccinate + NADPH + H+ (R01899, EC 1.1.1.42). Catalysed by isocitrate dehydrogenase: icd (U0355_05465). Then: Oxalosuccinate <=> 2-Oxoglutarate + CO2 (R00268, EC 1.1.1.42). Catalysed by isocitrate dehydrogenase: icd. Alternatively: Isocitrate + NADP+ <=> 2-Oxoglutarate + CO2 + NADPH + H+ (R00267, EC 1.1.1.42). Catalysed by isocitrate dehydrogenase: icd.
4) 2-Oxoglutarate + Enzyme N6-(lipoyl)lysine => [Dihydrolipoyllysine-residue succinyltransferase] S-succinyldihydrolipoyllysine. Reaction R00621 then R03316 or R01700.
5) [Dihydrolipoyllysine-residue succinyltransferase] S-succinyldihydrolipoyllysine => Succinyl-CoA + Enzyme N6-(dihydrolipoyl)lysine. Succinyl-CoA + Enzyme N6-(dihydrolipoyl)lysine <=> CoA + [Dihydrolipoyllysine-residue succinyltransferase] S-succinyldihydrolipoyllysine (R02570, EC 2.3.1.61). Catalysed by 2-oxoglutarate dehydrogenase E2 component (dihydrolipoamide succinyltransferase): odhB (U0355_11515).
6) Enzyme N6-(dihydrolipoyl)lysine <=> Enzyme N6-(lipoyl)lysine. Enzyme N6-(dihydrolipoyl)lysine + NAD+ <=> Enzyme N6-(lipoyl)lysine + NADH + H+ (R07618, EC 1.8.1.4). Catalysed by dihydrolipoyl dehydrogenase: lpdA (U0355_06655), lpdA (U0355_08290).
7) Succinyl-CoA <=> Succinate. ATP + Succinate + CoA <=> ADP + Orthophosphate + Succinyl-CoA (R00405, EC 6.2.1.5). Catalysed by succinyl-CoA synthetase alpha subunit: sucD (U0355_07725); succinyl-CoA synthetase beta subunit: sucC (U0355_07730).
8) Succinate <=> Fumarate. Quinone + Succinate <=> Hydroquinone + Fumarate (R02164, EC 1.3.5.1). Catalysed by succinate dehydrogenase flavoprotein subunit: sdhA (U0355_05665); succinate dehydrogenase iron-sulfur subunit: sdhB (U0355_05670).
9) Fumarate <=> (S)-Malate. (S)-Malate <=> Fumarate + H2O (R01082, EC 4.2.1.2). Catalysed by fumarate hydratase, class II: fumC (U0355_11305).
10) (S)-Malate <=> Oxaloacetate. Reaction R00342 (mdh), as in step 2 of module M00168.

Histidine biosynthesis, PRPP => histidine (module M00026, partly present)
1) 5-Phospho-alpha-D-ribose 1-diphosphate <=> 1-(5-Phospho-D-ribosyl)-ATP. 1-(5-Phospho-D-ribosyl)-ATP + Diphosphate <=> ATP + 5-Phospho-alpha-D-ribose 1-diphosphate (R01071, EC 2.4.2.17). Catalysed by ATP phosphoribosyltransferase: hisG (U0355_04395).
2) 1-(5-Phospho-D-ribosyl)-ATP <=> Phosphoribosyl-AMP. 1-(5-Phospho-D-ribosyl)-ATP + H2O <=> Phosphoribosyl-AMP + Diphosphate (R04035, EC 3.6.1.31). Catalysed by phosphoribosyl-AMP cyclohydrolase / phosphoribosyl-ATP pyrophosphohydrolase: hisIE (U0355_04425).
3) Phosphoribosyl-AMP <=> 5-(5-Phospho-D-ribosylaminoformimino)-1-(5-phosphoribosyl)-imidazole-4-carboxamide. Phosphoribosyl-AMP + H2O <=> 5-(5-Phospho-D-ribosylaminoformimino)-1-(5-phosphoribosyl)-imidazole-4-carboxamide (R04037, EC 3.5.4.19). Catalysed by phosphoribosyl-AMP cyclohydrolase / phosphoribosyl-ATP pyrophosphohydrolase: hisIE.
4) 5-(5-Phospho-D-ribosylaminoformimino)-1-(5-phosphoribosyl)-imidazole-4-carboxamide <=> N-(5'-Phospho-D-1'-ribulosylformimino)-5-amino-1-(5''-phospho-D-ribosyl)-4-imidazolecarboxamide (R04640, EC 5.3.1.16). Catalysed by phosphoribosylformimino-5-aminoimidazole carboxamide ribotide isomerase: hisA (U0355_04415).
5) N-(5'-Phospho-D-1'-ribulosylformimino)-5-amino-1-(5''-phospho-D-ribosyl)-4-imidazolecarboxamide <=> D-erythro-1-(Imidazol-4-yl)glycerol 3-phosphate. N-(5'-Phospho-D-1'-ribulosylformimino)-5-amino-1-(5''-phospho-D-ribosyl)-4-imidazolecarboxamide + L-Glutamine <=> D-erythro-1-(Imidazol-4-yl)glycerol 3-phosphate + 1-(5'-Phosphoribosyl)-5-amino-4-imidazolecarboxamide + L-Glutamate (R04558, EC 4.3.2.10). Catalysed by imidazole glycerol-phosphate synthase subunit HisF: hisF (U0355_04420).
6) D-erythro-1-(Imidazol-4-yl)glycerol 3-phosphate <=> 3-(Imidazol-4-yl)-2-oxopropyl phosphate. D-erythro-1-(Imidazol-4-yl)glycerol 3-phosphate <=> 3-(Imidazol-4-yl)-2-oxopropyl phosphate + H2O (R03457, EC 4.2.1.19). Catalysed by imidazoleglycerol-phosphate dehydratase: hisB (U0355_04405).
7) 3-(Imidazol-4-yl)-2-oxopropyl phosphate <=> L-Histidinol phosphate. Reaction R03243.
8) L-Histidinol phosphate <=> L-Histidinol. L-Histidinol phosphate + H2O <=> L-Histidinol + Orthophosphate (R03013, EC 3.1.3.15). Catalysed by histidinol-phosphatase (PHP family): U0355_01040.
9) L-Histidinol <=> L-Histidinal. L-Histidinol + NAD+ <=> L-Histidinal + NADH + H+ (R03012, EC 1.1.1.23). Catalysed by histidinol dehydrogenase: hisD (U0355_04400).
10) L-Histidinal <=> L-Histidine. L-Histidinal + H2O + NAD+ <=> L-Histidine + NADH + H+ (R01163, EC 1.1.1.23). Catalysed by histidinol dehydrogenase: hisD.

De novo purine biosynthesis, PRPP + glutamine => IMP (module M00048, partly present)
1) 5-Phospho-alpha-D-ribose 1-diphosphate + L-Glutamine <=> 5-Phosphoribosylamine. Reaction R01072.
2) 5-Phosphoribosylamine <=> 5'-Phosphoribosylglycinamide. ATP + 5-Phosphoribosylamine + Glycine <=> ADP + Orthophosphate + 5'-Phosphoribosylglycinamide (R04144, EC 6.3.4.13). Catalysed by phosphoribosylamine---glycine ligase: purD (U0355_12460).
3) 5'-Phosphoribosylglycinamide <=> 5'-Phosphoribosyl-N-formylglycinamide. 10-Formyltetrahydrofolate + 5'-Phosphoribosylglycinamide <=> Tetrahydrofolate + 5'-Phosphoribosyl-N-formylglycinamide (R04325, EC 2.1.2.2). Catalysed by phosphoribosylglycinamide formyltransferase 1: purN (U0355_12470).
4) 5'-Phosphoribosyl-N-formylglycinamide <=> 2-(Formamido)-N1-(5'-phosphoribosyl)acetamidine. ATP + 5'-Phosphoribosyl-N-formylglycinamide + L-Glutamine + H2O <=> ADP + Orthophosphate + 2-(Formamido)-N1-(5'-phosphoribosyl)acetamidine + L-Glutamate (R04463, EC 6.3.5.3). Catalysed by phosphoribosylformylglycinamidine synthase subunit PurS: purS (U0355_12495); phosphoribosylformylglycinamidine synthase subunit PurQ / glutaminase: purQ (U0355_12490).
5) 2-(Formamido)-N1-(5'-phosphoribosyl)acetamidine <=> Aminoimidazole ribotide. ATP + 2-(Formamido)-N1-(5'-phosphoribosyl)acetamidine <=> ADP + Orthophosphate + Aminoimidazole ribotide (R04208, EC 6.3.3.1). Catalysed by phosphoribosylformylglycinamidine cyclo-ligase: purM (U0355_12475).
6) Aminoimidazole ribotide <=> 5-Carboxyamino-1-(5-phospho-D-ribosyl)imidazole. ATP + Aminoimidazole ribotide + HCO3- <=> ADP + Orthophosphate + 5-Carboxyamino-1-(5-phospho-D-ribosyl)imidazole (R07404, EC 6.3.4.18). Catalysed by 5-(carboxyamino)imidazole ribonucleotide synthase: purK (U0355_12510).
7) 5-Carboxyamino-1-(5-phospho-D-ribosyl)imidazole <=> 1-(5-Phospho-D-ribosyl)-5-amino-4-imidazolecarboxylate (R07405, EC 5.4.99.18). Catalysed by 5-(carboxyamino)imidazole ribonucleotide mutase: purE (U0355_12515).
8) 1-(5-Phospho-D-ribosyl)-5-amino-4-imidazolecarboxylate <=> 1-(5'-Phosphoribosyl)-5-amino-4-(N-succinocarboxamide)-imidazole. ATP + 1-(5-Phospho-D-ribosyl)-5-amino-4-imidazolecarboxylate + L-Aspartate <=> ADP + Orthophosphate + 1-(5'-Phosphoribosyl)-5-amino-4-(N-succinocarboxamide)-imidazole (R04591, EC 6.3.2.6). Catalysed by phosphoribosylaminoimidazole-succinocarboxamide synthase: purC (U0355_12500).
9) 1-(5'-Phosphoribosyl)-5-amino-4-(N-succinocarboxamide)-imidazole <=> 1-(5'-Phosphoribosyl)-5-amino-4-imidazolecarboxamide. Reaction R04559.
10) 1-(5'-Phosphoribosyl)-5-amino-4-imidazolecarboxamide <=> 1-(5'-Phosphoribosyl)-5-formamido-4-imidazolecarboxamide. 10-Formyltetrahydrofolate + 1-(5'-Phosphoribosyl)-5-amino-4-imidazolecarboxamide <=> Tetrahydrofolate + 1-(5'-Phosphoribosyl)-5-formamido-4-imidazolecarboxamide (R04560, EC 2.1.2.3). Catalysed by phosphoribosylaminoimidazolecarboxamide formyltransferase / IMP cyclohydrolase: purH (U0355_12465).
11) 1-(5'-Phosphoribosyl)-5-formamido-4-imidazolecarboxamide <=> IMP. IMP + H2O <=> 1-(5'-Phosphoribosyl)-5-formamido-4-imidazolecarboxamide (R01127, EC 3.5.4.10). Catalysed by phosphoribosylaminoimidazolecarboxamide formyltransferase / IMP cyclohydrolase: purH.

Pentose phosphate pathway (Pentose phosphate cycle) (module M00004, partly present)
1) beta-D-Glucose 6-phosphate <=> D-Glucono-1,5-lactone 6-phosphate. beta-D-Glucose 6-phosphate + NADP+ <=> D-Glucono-1,5-lactone 6-phosphate + NADPH + H+ (R02736, EC 1.1.1.363, 1.1.1.49). Catalysed by glucose-6-phosphate 1-dehydrogenase: zwf (U0355_09960). Alternatively: beta-D-Glucose 6-phosphate + NAD+ <=> D-Glucono-1,5-lactone 6-phosphate + NADH + H+ (R10907, EC 1.1.1.363). Catalysed by glucose-6-phosphate 1-dehydrogenase: zwf.
2) D-Glucono-1,5-lactone 6-phosphate <=> 6-Phospho-D-gluconate. Reaction R02035.
3) 6-Phospho-D-gluconate <=> D-Ribulose 5-phosphate. 6-Phospho-D-gluconate + NADP+ <=> D-Ribulose 5-phosphate + CO2 + NADPH + H+ (R01528, EC 1.1.1.44). Catalysed by 6-phosphogluconate dehydrogenase: gndA (U0355_08775). Alternatively: 6-Phospho-D-gluconate + NAD+ <=> D-Ribulose 5-phosphate + CO2 + NADH + H+ (R10221, EC 1.1.1.343). Catalysed by 6-phosphogluconate dehydrogenase: gndA.
4) D-Ribulose 5-phosphate <=> D-Xylulose 5-phosphate. Reaction R01529 (rpe), as in step 4 of module M00007.
5) From the product of step 3: D-Ribulose 5-phosphate <=> D-Ribose 5-phosphate. Reaction R01056 (rpiA), as in step 5 of module M00007.
6) D-Ribose 5-phosphate + D-Xylulose 5-phosphate <=> Sedoheptulose 7-phosphate + D-Glyceraldehyde 3-phosphate. Reaction R01641 (tkt), as in step 3 of module M00007.
7) Sedoheptulose 7-phosphate + D-Glyceraldehyde 3-phosphate <=> D-Erythrose 4-phosphate + D-Fructose 6-phosphate. Reaction R08575 (fsa), as in step 2 of module M00007.
8) D-Erythrose 4-phosphate + D-Xylulose 5-phosphate <=> D-Fructose 6-phosphate + D-Glyceraldehyde 3-phosphate. Reaction R01067 (tkt), as in step 1 of module M00007.
9) D-Fructose 6-phosphate <=> alpha-D-Glucose 6-phosphate. Reaction R13199.
10) alpha-D-Glucose 6-phosphate <=> beta-D-Glucose 6-phosphate. Reaction R02739.

Heme biosynthesis, plants and bacteria, glutamate => heme (module M00121, partly present)
1) L-Glutamate <=> L-Glutamyl-tRNA(Glu). tRNA(Glu) + L-Glutamate + ATP <=> L-Glutamyl-tRNA(Glu) + Diphosphate + AMP (R05578, EC 6.1.1.24). Catalysed by nondiscriminating glutamyl-tRNA synthetase: gltX (U0355_00375).
